Lysine metabolism in an organism or community that the file does not name
Subsystem of newOryzae (nachonase/corOryzae), a genome-scale metabolic model of an organism or community that the file does not name. It holds 15 reactions and 21 genes.

- l-aspartate 4-semialdehyde + pyruvate → (s)-2,3-dihydrodipicolinate + 2 h2o in the cytosol. L-aspartate-4-semialdehyde hydro-lyase (adding pyruvate and cyclizing) (EC 4.2.1.52, 4.3.3.7), encoded by OAory_01008490 or OAory_01054470 or OAory_01060150. Included by getModelFromHomology
- but-1-ene-1,2,4-tricarboxylate + h2o ⇌ homocitrate in the mitochondria. methylcitrate dehydratase (EC 4.2.1.36, 4.2.1.79), encoded by OAory_01015820 or OAory_01035910 or OAory_01039490. Included by getModelFromHomology
- homocitrate ⇌ but-1-ene-1,2,4-tricarboxylate in the mitochondria. Methylcitrate dehydratase (EC 4.2.1.79), encoded by OAory_01015820 or OAory_01035910 or OAory_01039490. Included by getModelFromHomology
- but-1-ene-1,2,4-tricarboxylate + h2o ⇌ homoisocitrate in the mitochondria. homoisocitrate hydro-lyase (EC 4.2.1.36), encoded by OAory_01014670. Included by getModelFromHomology
- homoisocitrate + nad(+) → 2-oxoadipate + co2 + nadh in the mitochondria. (1R,2S)-1-hydroxybutane-1,2,4-tricarboxylate:NAD+ oxidoreductase (decarboxylating) (EC 1.1.1.87), encoded by OAory_01000760. Included by getModelFromHomology
- 2-oxoadipate + l-glutamate ⇌ 2-oxoglutarate + l-2-aminoadipate in the mitochondria. L-2-aminoadipate:2-oxoglutarate aminotransferase (EC 2.6.1.39), encoded by OAory_01033460 or OAory_01090380. Included by getModelFromHomology
- 2-oxoglutarate + acetyl-coa + h2o → CoA + homocitrate in the mitochondria. acetyl-CoA:2-oxoglutarate C-acetyltransferase (thioester-hydrolysing, carboxymethyl forming) (EC 2.3.3.14), encoded by OAory_01056750 or OAory_01072320. Included by getModelFromHomology
- 2-oxoglutarate + l-lysine + nadh ⇌ h2o + l-saccharopine + nad(+) in the cytosol. N6-(L-1,3-dicarboxypropyl)-L-lysine:NAD+ oxidoreductase (L-lysine-forming) (EC 1.5.1.7), encoded by OAory_01060340. Included by getModelFromHomology
- l-saccharopine + nad(+) ⇌ 2-oxoglutarate + l-lysine + nadh in the cytosol. Saccharopine dehydrogenase (NAD+, L-lysine forming) (EC 1.5.1.7), encoded by OAory_01057420 or OAory_01060340 or OAory_01060350 or OAory_01106540. Included by getModelFromHomology
- 2-oxoglutarate + acetyl-coa + h2o → CoA + homocitrate in the cytosol. Homocitrate synthase (EC 2.3.3.14), encoded by OAory_01056750 or OAory_01072320. Included by getModelFromHomology
- homocitrate ⇌ but-1-ene-1,2,4-tricarboxylate in the cytosol. Methylcitrate dehydratase (EC 4.2.1.79), encoded by OAory_01015820 or OAory_01035910 or OAory_01039490 or OAory_01039540. Included by getModelFromHomology
- l-glutamate + 2-oxoadipate ⇌ 2-oxoglutarate + l-2-aminoadipate in the cytosol. 2-aminoadipate transaminase (EC 2.6.1.39), encoded by OAory_01033460 or OAory_01090380. Included by getModelFromHomology
- atp + nadph + l-2-aminoadipate → amp + diphosphate + nadp(+) + l-2-aminoadipate 6-semialdehyde in the cytosol. alpha-aminoadipate reductase (EC 1.2.1.31, 1.2.1.95), encoded by OAory_01008110 or OAory_01046770 or OAory_01057340 or OAory_01108310. Included by getModelFromHomology
- l-glutamate + nadph + l-2-aminoadipate 6-semialdehyde ⇌ h2o + l-saccharopine + nadp(+) in the cytosol. N6-(L-1,3-dicarboxypropyl)-L-lysine:NADP+ oxidoreductase (EC 1.5.1.10), encoded by OAory_01057420 or OAory_01106540. Included by getModelFromHomology
- nad(+) + homoisocitrate ⇌ co2 + nadh + 2-oxoadipate in the cytosol. Homoisocitrate dehydrogenase (EC 1.1.1.87), encoded by OAory_01000760. Included by getModelFromHomology

Genes: OAory_01015820, OAory_01035910, OAory_01039490, OAory_01014670, OAory_01000760, OAory_01033460, OAory_01090380, OAory_01060340, OAory_01008490, OAory_01054470, OAory_01060150, OAory_01057420, OAory_01106540, OAory_01008110, OAory_01046770, OAory_01057340, OAory_01108310, OAory_01056750, OAory_01072320, OAory_01060350, OAory_01039540